SRR9222138.asm1 (Gibbons-Lab/2021_microbiome_course_data): NAD Metabolism
Organism: an organism or community that the file does not name
6 reactions and 6 genes.
The model file names no subsystems; reactions are grouped by the subsystem or pathway that their identifiers have in BiGG, VMH, KEGG or MetaCyc, so a group may be only a fragment of its pathway.

1. Deamino-NAD+ nucleotidohydrolase (DNADDP), EC 3.6.1.22, 3.6.1.9
   Deamino-NAD+ + H2O -> AMP + 2 H+ + Nicotinate D-ribonucleotide  (cytosol)
   Genes: k141_61_43 or k141_82_164

2. 5'-nucleotidase (NT5C), EC 3.1.3.-, 3.1.3.5
   H2O + Nicotinate D-ribonucleotide -> Nicotinate D-ribonucleoside + Phosphate  (cytosol)
   Genes: k141_87_53

3. Nicotinate-mononucleotide adenylyltransferase (NADS2), EC 6.3.5.1
   ATP + Deamino-NAD+ + L-Glutamine + H2O -> AMP + L-Glutamate + H+ + NAD+ + Diphosphate  (cytosol)
   Genes: k141_124_23

4. Nicotinamide ribonucleotide phosphohydrolase (NMNHYD), EC 3.1.3.-, 3.1.3.5
   H2O + NMN -> Phosphate + N Ribosylnicotinamide  (cytosol)
   Genes: k141_87_53

5. Purine nucleoside phosphorylase (PNP), EC 2.4.2.1
   Phosphate + N Ribosylnicotinamide <-> H+ + Nicotinamide + Alpha-D-Ribose 1-phosphate  (cytosol)
   Genes: k141_101_124 or k141_82_295

6. Nucleotide phosphatase (NP1), EC 2.4.2.1
   H+ + Nicotinate + Alpha-D-Ribose 1-phosphate -> Nicotinate D-ribonucleoside + Phosphate  (cytosol)
   Genes: k141_101_124

Genes: k141_61_43, k141_82_164, k141_124_23, k141_87_53, k141_101_124, k141_82_295